Fatty acid activation in an organism or community that the file does not name
Subsystem of SRR9221952.asm1 (Gibbons-Lab/2021_microbiome_course_data), a genome-scale metabolic model of an organism or community that the file does not name. It holds 5 reactions and 1 gene.
The model file names no subsystems; reactions are grouped by the subsystem or pathway that their identifiers have in BiGG, VMH, KEGG or MetaCyc, so a group may be only a fragment of its pathway.

1. Fatty acid  CoA ligase  hexadecanoate (FACOAL160), EC 6.2.1.3
   ATP + Coenzyme A + Hexadecanoate (n-C16:0) → AMP + Palmitoyl-CoA (n-C16:0CoA) + Diphosphate  (cytosol)
   Genes: k141_1381_40

2. Fatty acid  CoA ligase  hexadecenoate (FACOAL161)
   ATP + Coenzyme A + Hexadecenoate (n-C16:1) → AMP + Hexadecenoyl-CoA (n-C16:1CoA) + Diphosphate  (cytosol)
   Genes: k141_1381_40

3. Fatty acid  CoA ligase  octadecanoate (FACOAL180), EC 6.2.1.3
   ATP + Coenzyme A + Octadecanoate (n-C18:0) → AMP + Diphosphate + Stearoyl-CoA (n-C18:0CoA)  (cytosol)
   Genes: k141_1381_40

4. Fatty acid  CoA ligase  octadecenoate (FACOAL181)
   ATP + Coenzyme A + Octadecenoate (n-C18:1) → AMP + Octadecenoyl-CoA (n-C18:1CoA) + Diphosphate  (cytosol)
   Genes: k141_1381_40

5. Fatty-acid--CoA ligase (octanoate) (FACOAL80), EC 6.2.1.3
   ATP + Coenzyme A + Octanoate (n-C8:0) → AMP + Octanoyl-CoA (n-C8:0CoA) + Diphosphate  (cytosol)
   Genes: k141_1381_40